bg11-EX_photon_e:127.48-EX_fe2_e:6.61eminus05-EX_fe3_e:6.02eminus05-wt_24h_30Context_Model (extrevaro/e-merlin), a genome-scale metabolic model of an organism or community that the file does not name: subsystems with one or two reactions
The model file names no subsystems; reactions are grouped by the subsystem or pathway that their identifiers have in BiGG, VMH, KEGG or MetaCyc, so a group may be only a fragment of its pathway.

Tyrosine metabolism
- H+ + 3,4-Dihydroxymandelaldehyde + NADH ⇌ 3,4-Dihydroxyphenylethyleneglycol + NAD+ in the cytosol. 3,4-Dihydroxyphenylethyleneglycol NAD+ oxidoreductase (EC 1.1.1.1), encoded by SGL_RS04900.
- 3-(4-Hydroxyphenyl)pyruvate + O2 → Homogentisate C8H7O4 + CO2 in the cytosol. 4 Hydroxyphenylpyruvateoxygen oxidoreductase (EC 1.13.11.27), encoded by SGL_RS15355.

beta-Alanine metabolism
- H2O + NAD+ + Beta-Aminopropion aldehyde → 2 H+ + NADH + Beta-Alanine in the cytosol. Beta-Aminopropion aldehyde NAD+ oxidoreductase, encoded by SGL_RS15360.

Tryptophan metabolism
- H2O + NAD+ + Indole 3 acetaldehyde C10H9NO → 2 H+ + NADH + Indole 3 acetate C10H8NO2 in the cytosol. Aldehyde dehydrogenase (indole-3-acetaldehyde, NAD) (EC 1.2.1.3), encoded by SGL_RS15360.

Heme Degradation
- 5 H+ + 3 NADPH + 3 O2 + Protoheme C34H30FeN4O4 → 3 H2O + 3 NADP+ + Biliverdin cytosol + Fe2+ + Carbon monoxide in the cytosol. Heme oxygenase 1 (EC 1.14.99.3), encoded by SGL_RS03350 or SGL_RS10385.
- H+ + NADPH + Biliverdin cytosol → NADP+ + Bilirubin cytosol in the cytosol. Nad(p)h biliverdin reductase (EC 1.3.1.24), encoded by SGL_RS02995.

cyanophycin metabolism
- 2 H2O + Cyanophycin (multi-Larginyl-poli [L--aspartic acid]) polimer (n+2) → L-Aspartate + Cyanophycin (multi-Larginyl-poli [L--aspartic acid]) polimer (n) + L-Arginine in the cytosol. Cyanophycinase, encoded by SGL_RS08655.
- 2 ATP C10H12N5O13P3 + L-Aspartate + Cyanophycin (multi-Larginyl-poli [L--aspartic acid]) polimer (n) + L-Arginine → 2 ADP C10H12N5O10P2 + 2 H+ + 2 Phosphate + Cyanophycin (multi-Larginyl-poli [L--aspartic acid]) polimer (n+2) in the cytosol. Cyanophycin sinthetase, encoded by SGL_RS08660.

PHB byosynthesis
- H+ + NADPH + Acetoacetyl-CoA → NADP+ + (R)-3-Hydroxybutyryl-CoA in the cytosol. Acetoacetyl CoA reductase (EC 1.1.1.36), encoded by SGL_RS08625.
- (R)-3-Hydroxybutyryl-CoA + Growing PHB granule → CoA + PHB granule in the cytosol. PHB synthetasa, encoded by SGL_RS06265 and SGL_RS06270.

ROS Detoxification
- 2 Hydrogen peroxide → 2 H2O + O2 in the cytosol. Catalase (EC 1.11.1.21, 1.11.1.6), encoded by SGL_RS09095.

Cofactor and Prosthetic Group Biosynthesis, Porphyrin and Chlorophyll Metabolism
- H2O + ATP C10H12N5O13P3 + Co2+ + Hydrogenobyrinate a,c diamide → ADP C10H12N5O10P2 + 2 H+ + Phosphate + Cob(II)yrinate a,c diamide in the cytosol. Cobaltochelatase (EC 6.6.1.2), encoded by SGL_RS06070 or SGL_RS10270.

Pyrimidine metabolism
- H2O + H+ + CTP C9H12N3O14P3 → Ammonium + UTP C9H11N2O15P3 in the cytosol. DCTP deaminase (EC 3.5.4.13), encoded by SGL_RS10020.

Purine metabolism
- 5-Amino-1-(5-Phospho-D-ribosyl)imidazole-4-carboxamide + Diphosphate ⇌ 5-Phospho-alpha-D-ribose 1-diphosphate + C04051 in the cytosol. Adenine phosphoribosyltransferase (EC 2.4.2.7), encoded by SGL_RS09235.

Nucleotide Metabolism
- ATP C10H12N5O13P3 + Ammonium + UTP C9H11N2O15P3 → ADP C10H12N5O10P2 + 2 H+ + Phosphate + CTP C9H12N3O14P3 in the cytosol. CTP synthase  NH3 (EC 6.3.4.2), encoded by SGL_RS10805.

IMP Biosynthesis
- CO2 + 5-amino-1-(5-phospho-D-ribosyl)imidazole ⇌ H+ + 5-amino-1-(5-phospho-D-ribosyl)imidazole-4-carboxylate in the cytosol. Phosphoribosylaminoimidazole carboxylase (EC 4.1.1.21), encoded by SGL_RS16805 and SGL_RS18210.

Folate biosynthesis
- Dihydroneopterin → Glycolaldehyde + 2 Amino 4 hydroxy 6 hydroxymethyl 7 8 dihydropteridine C7H9N5O2 in the cytosol. Dihydroneopterin aldolase, encoded by SGL_RS11510.

Glycerolipid metabolism
- H2O + NAD+ + D-Glyceraldehyde ⇌ 2 H+ + NADH + (R)-Glycerate in the cytosol. D-Glyceraldehyde dehydrogenase (EC 1.2.1.3), encoded by SGL_RS15360.

Glutathione metabolism
- Hydrogen peroxide + 2 Reduced glutathione ⇌ 2 H2O + Oxidized glutathione in the cytosol. Glutathione peridoxase (EC 1.11.1.9), encoded by SGL_RS08615 or SGL_RS11045.
- H2O + Reduced glutathione → L-Glutamate + Cys Gly C5H10N2O3S in the cytosol. Glutathione hydralase (periplasmic) (EC 3.4.19, 3.4.19.13), encoded by SGL_RS10660.

Fructose and mannose metabolism
- H+ + NADPH + GDP-4-dehydro-6-deoxy-D-mannose → NADP+ + GDP-L-fucose in the cytosol. GDP-L-fucose synthase (EC 1.1.1.271), encoded by SGL_RS01900.
- H+ + GTP C10H12N5O14P3 + D-Mannose 1-phosphate → Diphosphate + GDP-D-mannose in the cytosol. Mannose 1 phosphate guanylyltransferase (EC 2.7.7.13), encoded by SGL_RS11220 or SGL_RS17400.

Cholesterol metabolism
- Farnesyl diphosphate + Isopentenyl diphosphate → Diphosphate + Geranylgeranyl diphosphate C20H33O7P2 in the cytosol. Farnesyltranstransferase (EC 2.5.1.29), encoded by SGL_RS02445.

Central Metabolism
- FAD + Glycerol 3-phosphate → Dihydroxyacetone phosphate + FADH2 in the cytosol. Glycerol-3-phosphate dehydrogenase (FAD) (EC 1.1.5.3, 1.1.99.5), encoded by SGL_RS11080.
- H2O + CO2 + D-Ribulose 1,5-bisphosphate → 2 H+ + 2 3-Phospho-D-glycerate in the cytosol. Ribulose-bisphosphate carboxylase (EC 4.1.1.39), encoded by SGL_RS13415 and SGL_RS13425.

Butanoate metabolism
- H2O + CO2 ⇌ H+ + Bicarbonate in the cytosol. HCO3 equilibration reaction (EC 4.2.1.1), encoded by SGL_RS10110 or SGL_RS13835.

NAD Metabolism
- H+ + 5-Phospho-alpha-D-ribose 1-diphosphate + Nicotinamide → Diphosphate + NMN C11H14N2O8P in the cytosol. NMN synthetase (EC 2.4.2.12), encoded by SGL_RS16035.
- H2O + ATP C10H12N5O13P3 + L-Glutamine + Deamino-NAD+ → H+ + NAD+ + Diphosphate + L-Glutamate + AMP C10H12N5O7P in the cytosol. Nicotinate-mononucleotide adenylyltransferase (EC 6.3.5.1), encoded by SGL_RS11255.

Inositol phosphate metabolism
- D-Glucose 6-phosphate → 1D-myo-Inositol 1-phosphate in the cytosol. Myo Inositol 1 phosphate synthase (EC 5.5.1.4), encoded by SGL_RS06335 or SGL_RS09150.

TCA cycle
- NAD+ + Dihydrolipoamide C8H17NOS2 ⇌ H+ + NADH + Lipoamide C8H15NOS2 in the cytosol. Pyruvate dehydrogenase (dihydrolipoamide dehydrogenase) reversible (EC 1.8.1, 1.8.1.4), encoded by SGL_RS02780.

Cofactor biosynthesis: Vitamin B12
- H2O + S-Adenosyl-L-methionine + Precorrin 5 → H+ + Acetate + S-Adenosyl-L-homocysteine + Precorrin 6A in the cytosol. Precorrin 5 <=> Precorrin 6X (EC 2.1.1.152), encoded by SGL_RS06435.
- H+ + Precorrin 8 → Hydrogenobyrinate in the cytosol. Precorrin-8X methylmutase (EC 5.4.99.61), encoded by SGL_RS10490 or SGL_RS11320 or SGL_RS16080.

Gluconeogenesis
- H+ + Pyruvate + Lipoamide C8H15NOS2 → CO2 + S-Acetyldihydrolipoamide in the cytosol. Pyruvate dehydrogenase (lipoamide) (EC 1.2.4.1), encoded by SGL_RS06345.
- CoA + S-Acetyldihydrolipoamide ⇌ Acetyl-CoA + Dihydrolipoamide C8H17NOS2 in the cytosol. Pyruvate dehydrogenase (dihydrolipoamide) reversible (EC 2.3.1.12, 2.3.1.168), encoded by SGL_RS12465.

Polyprenyl Metabolism
- Farnesyl diphosphate + 7 Isopentenyl diphosphate → 7 Diphosphate + All trans Decaprenyl diphosphate in the cytosol. Decaprenyl synthase (EC 2.5.1.91), encoded by SGL_RS16700.
- Isopentenyl diphosphate + All trans Decaprenyl diphosphate → Diphosphate + Undecaprenyl diphosphate in the cytosol. Undecaprenyl-diphosphate synthase, encoded by SGL_RS16700.

Aminosugar metabolism
- H2O + UDP-N-acetyl-D-glucosamine ⇌ H+ + UDP C9H11N2O12P2 + N-Acetyl-D-mannosamine in the cytosol. UDP-N-acetyl-D-glucosamine 2-epimerase (Hydrolysis) (EC 3.2.1.183, 5.1.3.14, 5.1.3.7), encoded by SGL_RS15665.

Tetrahydrobiopterin
- 2-Amino-4-hydroxy-6-(erythro-1,2,3-trihydroxypropyl)dihydropteridine triphosphate → Inorganic triphosphate + 6-Pyruvoyl-5,6,7,8-tetrahydropterin in the cytosol. 6-pyruvoyltetrahydropterin synthase (EC 4.2.3.12), encoded by SGL_RS08710.

Carbon fixation
- O2 + D-Ribulose 1,5-bisphosphate → 2 H+ + 3-Phospho-D-glycerate + 2-Phosphoglycolate in the cytosol. Ribulose-bisphosphate carboxylase (EC 1.13.11, 4.1.1.39), encoded by SGL_RS13415 and SGL_RS13425.

Nucleotides
- ATP C10H12N5O13P3 + H+ + Sulfate → Adenosine 5'-phosphosulfate + Diphosphate in the cytosol. Sulfate adenylyltransferase (EC 2.7.7.4), encoded by SGL_RS11000.

Sulfur Cysteine and methionine metabolism
- 8 H+ + 6 Reduced ferredoxin + Sulfite → 3 H2O + 6 Oxidized ferredoxin + Hydrogen sulfide in the cytosol. Ferredoxin-sulfite reductase (EC 1.8.7.1), encoded by SGL_RS03380.

Thiamine metabolism
- Oxidized ferredoxin + L-Cysteine + L-Tyrosine + 1-deoxy-D-xylulose → H2O + H+ + CO2 + Pyruvate + Ammonium + Reduced ferredoxin + 4-Hydroxy-benzyl alcohol + 4-Methyl-5-(2-hydroxyethyl)-thiazole in the cytosol. Thiazole synthesis from xylulose, encoded by SGL_RS13810 or SGL_RS14260.

Terpenoid Biosynthesis
- 3 H+ + 3 NADPH + Geranylgeranyl diphosphate C20H33O7P2 → 3 NADP+ + Phytyl diphosphate in the cytosol. Geranylgeranyl diphosphate reductase (EC 1.3.1.83), encoded by SGL_RS11020.

Transport: Thylakoid Membrane
- O2 [thylakoid lumen] ⇌ O2 [cytosol]. O2 transport (diffusion), lumen, no gene assigned.
- H2O [thylakoid lumen] ⇌ H2O [cytosol]. H2O transport via diffusion (tilacoid), encoded by SGL_RS08525.

UREA CYCLE
- H2O + 2 H+ + Urea CH4N2O → CO2 + 2 Ammonium in the cytosol. Urease (EC 3.5.1.5), encoded by SGL_RS03920 and SGL_RS04405 and SGL_RS04480 and SGL_RS05890 and SGL_RS06645 and SGL_RS08455 and SGL_RS11790.

Phylloquinone biosynthesis
- S-Adenosyl-L-methionine + Demethylphylloquinone → H+ + S-Adenosyl-L-homocysteine + Phylloquinone in the cytosol. Demethylphylloquinone methyltransferase (EC 2.1.1.163), encoded by SGL_RS03195.

Transport, ABC system
- H2O [cytosol] + ATP C10H12N5O13P3 [cytosol] + Urea CH4N2O [periplasm] → ADP C10H12N5O10P2 [cytosol] + H+ [cytosol] + Urea CH4N2O [cytosol] + Phosphate [cytosol]. Urea transport via ABC system (periplasm), encoded by SGL_RS06010 and SGL_RS06015 and SGL_RS11810 and SGL_RS13090 and SGL_RS14500.

Biomass and maintenance functions
- 48.7499 H2O [cytosol] + 53.4862 ATP C10H12N5O13P3 [cytosol] + 0.000335 NADPH [cytosol] + 0.00011167 NADP+ [cytosol] + 0.23149 L-Aspartate [cytosol] + 4.4667e-05 NADH [cytosol] + 0.0017867 NAD+ [cytosol] + 0.03327 Putrescine [cytosol] + 0.13259 GTP C10H12N5O14P3 [cytosol] + 0.000279 Acetyl-CoA [cytosol] + 0.0034222 Beta-Carotene [cytosol] + 3.1267e-05 Malonyl CoA C24H33N7O19P3S [cytosol] + 0.0029056 Zeaxanthin [cytosol] + 0.0025182 Echinenone [cytosol] + 0.27871 L-Glutamate [cytosol] + 0.000223 S-Adenosyl-L-methionine [cytosol] + 0.0001675 CoA [cytosol] + 0.090279 L-Methionine [cytosol] + 0.000223 10-Formyltetrahydrofolate [cytosol] + 0.00022333 Riboflavin C17H20N4O6 [cytosol] + 0.00022333 5,6,7,8-Tetrahydrofolate [cytosol] + 0.01136 Ammonium [cytosol] + 0.39075 L-Alanine [cytosol] + 0.25602 L-Glutamine [cytosol] + 0.021191 Chlorophyll a [cytosol] + 0.000223 Adenosylcobalamin [cytosol] + 0.0030293 Co2+ [cytosol] + 0.0015338 Digalactosyl-diacylglycerol(n-C16 1) [cytosol] + 7.8137e-05 1,2-Diacyl-3-beta-D-galactosyl-sn-glycerol (n-C18 0) [cytosol] + 0.0003552 Digalactosyl-diacylglycerol(n-C18 0) [cytosol] + 0.00072349 1,2-Diacyl-3-beta-D-galactosyl-sn-glycerol (n-C18 1) [cytosol] + 0.00046418 Digalactosyl-diacylglycerol(n-C18 1) [cytosol] + 0.00072349 1,2-Diacyl-3-beta-D-galactosyl-sn-glycerol (n-C18 1) [cytosol] + 0.13735 UTP C9H11N2O15P3 [cytosol] + 0.00046418 Digalactosyl-diacylglycerol(n-C18 1) [cytosol] + 0.1241 CTP C9H12N3O14P3 [cytosol] + 0.0096572 1,2-Diacyl-3-beta-D-galactosyl-sn-glycerol (n-C18 2) [cytosol] + 0.0053017 Digalactosyl-diacylglycerol(n-C18 2) [cytosol] + 0.014397 1,2-Diacyl-3-beta-D-galactosyl-sn-glycerol (n-C18 3) [cytosol] + 0.011532 Digalactosyl-diacylglycerol(n-C18 3) [cytosol] + 7.2349e-05 1,2-Diacyl-3-beta-D-galactosyl-sn-glycerol (n-C18 3) [cytosol] + 0.00015136 Digalactosyl-diacylglycerol(n-C18 3) [cytosol] + 0.00043409 1,2-Diacyl-3-beta-D-galactosyl-sn-glycerol (n-C18 4) [cytosol] + 0.000223 Chorismate [cytosol] + 0.00062563 Digalactosyl-diacylglycerol(n-C18 4) [cytosol] + 0.045834 L-Cysteine [cytosol] + 0.23195 L-Arginine [cytosol] + 0.1926 L-Lysine [cytosol] + 0.18658 L-Asparagine [cytosol] + 0.33982 Glycine [cytosol] + 0.0002233 5,10-Methylenetetrahydrofolate [cytosol] + 0.21031 Glycogen C6H10O5 [cytosol] + 0.024022 DCTP C9H12N3O13P3 [cytosol] + 0.030329 1,2-Diacyl-3-beta-D-galactosyl-sn-glycerol (n-C16) [cytosol] + 0.020767 Digalactosyl-diacylglycerol(n-C16) [cytosol] + 0.0017653 1,2-Diacyl-3-beta-D-galactosyl-sn-glycerol (n-C16 1) [cytosol] + 0.000223 Reduced glutathione [cytosol] + 0.0075733 Magnesium [cytosol] + 0.006816 Fe2+ [cytosol] + 0.00022333 Protoheme C34H30FeN4O4 [cytosol] + 0.000223 Heme O C49H56FeN4O5 [cytosol] + 0.0002233 FAD [cytosol] + 0.000223 Heme A C49H55FeN4O6 [cytosol] + 0.085649 L-Histidine [cytosol] + 0.024092 DGTP C10H12N5O13P3 [cytosol] + 0.026402 DTTP C10H13N2O14P3 [cytosol] + 0.026311 DATP C10H12N5O12P3 [cytosol] + 0.0016142 Gamma-Carotene [cytosol] + 0.28889 L-Isoleucine [cytosol] + 0.23611 L-Proline [cytosol] + 0.26713 L-Serine [cytosol] + 0.52501 L-Leucine [cytosol] + 0.025228 Peptidoglycan subunit of Synechocystis sp. PCC8603 [periplasm] + 0.025228 Lipid A Disaccharide [cytosol] + 5.353e-05 Undecaprenyl diphosphate [cytosol] + 0.0079965 Phosphatidylglycerol (dihexadecanoyl, n-C16:0) [cytosol] + 0.000223 5-Methyltetrahydrofolate [cytosol] + 0.00013632 Phosphatidylglycerol (dihexadec-9-enoyl, n-C16:1) [cytosol] + 0.00027416 Phosphatidylglycerol (dioctadecanoyl, n-C18:0) [cytosol] + 0.00051025 Phosphatidylglycerol (dioctadec-11-enoyl, n-C18:1) [cytosol] + 0.00051025 Phosphatidylglycerol (dioctadec-9-enoyl, n-C18 1) [cytosol] + 0.0051823 Phosphatidylglycerol (dioctadec-9-12-dienoyl, n-C18 2) [cytosol] + 1e-06 Phosphatidylglycerol (dioctadec-6-9-12-trienoyl, n-C18 3) [cytosol] + 0.0012947 Phosphatidylglycerol (dioctadec-9-12-15-trienoyl, n-C18 3) [cytosol] + 0.003787 Sulfate [cytosol] + 1e-06 Phosphatidylglycerol (dioctadec-6-9-12-15-tetraenoyl, n-C18 4) [cytosol] + 0.18473 L-Phenylalanine [cytosol] + 0.31019 L-Valine [cytosol] + 0.0067443 Spermidine [cytosol] + 0.0016444 Phylloquinone [cytosol] + 0.023887 Sulfoquinovosyldiacylglycerol (n-C16 0) [cytosol] + 0.0027596 Sulfoquinovosyldiacylglycerol (n-C16 1) [cytosol] + 0.00025246 Sulfoquinovosyldiacylglycerol (n-C18 3) [cytosol] + 0.00052434 Sulfoquinovosyldiacylglycerol (n-C18 0) [cytosol] + 0.0030684 Sulfoquinovosyldiacylglycerol (n-C18 1) [cytosol] + 0.0030684 Sulfoquinovosyldiacylglycerol (n-C18 1) [cytosol] + 0.0081564 Sulfoquinovosyldiacylglycerol (n-C18 2) [cytosol] + 0.00034956 Sulfoquinovosyldiacylglycerol (n-C18 3) [cytosol] + 1e-06 Sulfoquinovosyldiacylglycerol (n-C18 4) [cytosol] + 0.003787 Sodium [cytosol] + 9.8267e-05 Succinyl-CoA [cytosol] + 0.25278 L-Threonine [cytosol] + 0.13426 L-Tyrosine [cytosol] + 1.4478e-05 Gamma-Tocopherol [cytosol] + 0.00026324 Alpha-Tocopherol [cytosol] + 0.00022376 Delta-Tocopherol [cytosol] + 1.4478e-05 Beta-Tocopherol [cytosol] + 0.1692 Potassium [cytosol] + 0.071297 L-Tryptophan [cytosol] + 0.0030293 Molybdate [cytosol] + 0.006816 Iron (Fe3+) [cytosol] + 0.003029 Manganese [cytosol] + 0.003008 Copper [cytosol] + 0.003008 Zinc [cytosol] + 0.004512 Calcium [cytosol] → 53.35 ADP C10H12N5O10P2 [cytosol] + 53.35 H+ [cytosol] + 0.63107 Diphosphate [cytosol] + 53.3462 Phosphate [cytosol]. Autotrophic Biomass Ecuation, no gene assigned.

Calvin cycle/Pentose phosphate pathway
- ATP C10H12N5O13P3 + D-Ribulose 5-phosphate → ADP C10H12N5O10P2 + H+ + D-Ribulose 1,5-bisphosphate in the cytosol. Phosphoribulokinase (EC 2.7.1.19), encoded by SGL_RS11625.

Photorespiration/Glyoxylate Degredation
- H+ + Oxalate → CO2 + Formate in the cytosol. Oxalate decarboxylase (EC 4.1.1.2), encoded by SGL_RS06890.

Amino acid metabolism: Cysteine and Methionine metabolism
- S-Adenosyl-L-methionine + DNA → H+ + S-Adenosyl-L-homocysteine + DNA 5-methylcytosine in the cytosol. DNA (cytosine-5-)-methyltransferase (EC 2.1.1.37), encoded by SGL_RS13525.

Glycogen and sucrose metabolism
- D-Fructose 6-phosphate + UDPglucose → H+ + UDP C9H11N2O12P2 + Sucrose 6-phosphate in the cytosol. Sucrose phosphate synthase (EC 2.4.1.14), encoded by SGL_RS16460.
- H2O + Sucrose 6-phosphate → Phosphate + Sucrose C12H22O11 in the cytosol. Sucrose-phosphate phosphatase (EC 3.1.3.24), encoded by SGL_RS11425.

Sterol Metabolism
- H+ + NADPH + 2 Farnesyl diphosphate → NADP+ + 2 Diphosphate + Squalene C30H50 in the cytosol. Squalene synthase (EC 2.5.1.21), encoded by SGL_RS16655.

Phenylalanine metabolism
- O2 + Phenylpyruvate → CO2 + 2-Hydroxyphenylacetate in the cytosol. Phenylpyruvate:oxygen oxidoreductase (hydroxylating,decarboxylating) (EC 1.13.11.27), encoded by SGL_RS15355.

Urea cycle/amino group metabolism
- H2O + L-Arginine → Urea CH4N2O + Ornithine in the cytosol. Arginase (EC 3.5.3.1), encoded by SGL_RS07800.

Steroid biosynthesis
- Squalene C30H50 → Diploptene in the cytosol. Squalene mutase (cyclizing) (EC 5.4.99.17), encoded by SGL_RS09110.
- H2O + Squalene C30H50 → Diplopterol in the cytosol. Squalene mutase (cyclizing) (EC 4.2.1.129), encoded by SGL_RS09110.

Vitamin B6 metabolism
- O2 + Pyridoxine ⇌ Hydrogen peroxide + Pyridoxal in the cytosol. Pyridoxine oxidase (EC 1.1.3.12, 1.4.3.5), encoded by SGL_RS10830.

Pyridoxine Metabolism
- 2 H2O + 0.5 O2 + Ammonium + Pyridoxal ⇌ 2 Hydrogen peroxide + Pyridoxamine in the cytosol. Pyridoxal oxidase (EC 1.4.3.5), encoded by SGL_RS10830.